# Methane metabolism - Pseudomonas putida S16
KEGG pathway ppt00680
Organism: Pseudomonas putida S16 (Prokaryotes > Bacteria > other Gammaproteobacteria > Pseudomonas)
Projected from a reference pathway through KEGG orthologs, so not all of it need apply to this organism.
Class: Metabolism > Energy metabolism

Methane is metabolized principally by methanotrophs and methanogens in the global carbon cycle. Methanotrophs consume methane as the only source of carbon, while methanogens produce methane as a metabolic byproduct. Methylotrophs, which are microorganisms that can obtain energy for growth by oxidizing one-carbon compounds, such as methanol and methane, are situated between methanotrophs and methanogens. Methanogens can obtain energy for growth by converting a limited number of substrates to methane under anaerobic conditions. Three types of methanogenic pathways are known: CO2 to methane, methanol to methane, and acetate to methane. Methanogens use 2-mercaptoethanesulfonate (CoM; coenzyme M) as the terminal methyl carrier in methanogenesis and have four enzymes for CoM biosynthesis. Coenzyme B-Coenzyme M heterodisulfide reductase (Hdr), requiring for the final reaction steps of methanogenic pathway, is divided into two types: cytoplasmic HdrABC in most methanogens and membrane-bound HdrED in Methanosarcina species. In methanotrophs and methyltrophs methane is oxidized to form formaldehyde, which is at the diverging point for further oxidation to CO2 for energy source and assimilation for biosynthesis. There are three pathways that convert formaldehyde to C2 or C3 compounds: serine pathway, ribulose monophosphate pathway, and xylulose monophosphate pathway. The first two pathways are found in prokaryotes and the third is found in yeast. As a special case of methylotrophs, various amines can be used as carbon sources in trimethylamine metabolism.

Formaldehyde assimilation, serine pathway (module M00346, partly present)
Step 1: Glycine => L-Serine. 5,10-Methylenetetrahydrofolate + Glycine + H2O <=> Tetrahydrofolate + L-Serine (R00945, EC 2.1.2.1). Catalysed by glycine hydroxymethyltransferase: PPS_0315, PPS_0668.
Step 2: L-Serine => Hydroxypyruvate. Reaction R00588. No gene is listed for this step.
Step 3: Hydroxypyruvate => D-Glycerate. D-Glycerate + NAD+ <=> Hydroxypyruvate + NADH + H+ (R01388, EC 1.1.1.29). Catalysed by glycerate dehydrogenase: PPS_0819, PPS_2313.
Step 4: D-Glycerate => 2-Phospho-D-glycerate. D-Glycerate + ATP <=> 2-Phospho-D-glycerate + ADP (R08572, EC 2.7.1.165). Catalysed by glycerate 2-kinase: PPS_3704.
Step 5: 2-Phospho-D-glycerate <=> Phosphoenolpyruvate. 2-Phospho-D-glycerate <=> Phosphoenolpyruvate + H2O (R00658, EC 4.2.1.11). Catalysed by enolase 1/2/3: PPS_1206.
Step 6: Phosphoenolpyruvate => Oxaloacetate. Orthophosphate + Oxaloacetate <=> H2O + Phosphoenolpyruvate + CO2 (R00345, EC 4.1.1.31). Catalysed by phosphoenolpyruvate carboxylase: PPS_1156.
Step 7: Oxaloacetate => (S)-Malate. (S)-Malate + NAD+ <=> Oxaloacetate + NADH + H+ (R00342, EC 1.1.1.37). Catalysed by malate dehydrogenase: PPS_0655.
Step 8: (S)-Malate => L-Malyl-CoA. Reaction R01256. No gene is listed for this step.
Step 9: L-Malyl-CoA => Glyoxylate. Reaction R00473. No gene is listed for this step.
Step 10: Glyoxylate => Glycine. Reaction R00588. No gene is listed for this step.

Formaldehyde assimilation, xylulose monophosphate pathway (module M00344, partly present)
Step 1: Formaldehyde => Glycerone. Reaction R01440. No gene is listed for this step.
Step 2: Glycerone => Glycerone phosphate. Reaction R01011. No gene is listed for this step.
Step 3: Glycerone phosphate <=> D-Fructose 1,6-bisphosphate. D-Fructose 1,6-bisphosphate <=> Glycerone phosphate + D-Glyceraldehyde 3-phosphate (R01068, EC 4.1.2.13). Catalysed by fructose-bisphosphate aldolase, class II: PPS_4804.
Step 4: D-Fructose 1,6-bisphosphate => D-Fructose 6-phosphate. D-Fructose 1,6-bisphosphate + H2O <=> D-Fructose 6-phosphate + Orthophosphate (R00762, EC 3.1.3.11). Catalysed by fructose-1,6-bisphosphatase I: PPS_4885.

Further reactions
(2R)-3-Sulfolactate => 3-Sulfopyruvate. (2R)-3-Sulfolactate + NAD+ <=> 3-Sulfopyruvate + NADH + H+ (R07136, EC 1.1.1.37). Catalysed by malate dehydrogenase: PPS_0655.
L-Serine => 5,10-Methylenetetrahydromethanopterin. L-Serine + 5,6,7,8-Tetrahydromethanopterin <=> 5,10-Methylenetetrahydromethanopterin + Glycine + H2O (R09099, EC 2.1.2.1). Catalysed by glycine hydroxymethyltransferase: PPS_0315, PPS_0668.
Formate => CO2. Formate + NAD+ <=> H+ + CO2 + NADH (R00519, EC 1.17.1.9). Catalysed by formate dehydrogenase major subunit: PPS_0485, PPS_0486, PPS_1796; formate dehydrogenase iron-sulfur subunit: PPS_0487, PPS_1795; formate dehydrogenase subunit delta: PPS_1797; formate dehydrogenase subunit gamma: PPS_0488, PPS_1794.
Methylamine => Formaldehyde. Methylamine + H2O + 2 Amicyanin <=> Formaldehyde + Ammonia + 2 Reduced amicyanin + 2 H+ (R00606, EC 1.4.9.1). Catalysed by quinohemoprotein amine dehydrogenase: PPS_2940.
Formaldehyde => Formate. Formaldehyde + NAD+ + H2O <=> Formate + NADH + H+ (R00604, EC 1.2.1.46). Catalysed by glutathione-independent formaldehyde dehydrogenase: PPS_0321, PPS_2305.
S-(Hydroxymethyl)glutathione => S-Formylglutathione. S-(Hydroxymethyl)glutathione + NAD+ <=> S-Formylglutathione + NADH + H+ (R06983, EC 1.1.1.284). Catalysed by S-(hydroxymethyl)glutathione dehydrogenase / alcohol dehydrogenase: PPS_0763, PPS_1210.
S-Formylglutathione => Formate. S-Formylglutathione + H2O <=> Formate + Glutathione (R00527, EC 3.1.2.12). Catalysed by S-formylglutathione hydrolase: PPS_1211.
Methylamine => N-Methyl-L-glutamate. Methylamine + L-Glutamate <=> Ammonia + N-Methyl-L-glutamate (R01586, EC 2.1.1.21). Catalysed by methylamine---glutamate N-methyltransferase subunit A: PPS_3154; methylamine---glutamate N-methyltransferase subunit B: PPS_3153; methylamine---glutamate N-methyltransferase subunit C: PPS_3152.

Modules complete in this genome
Serine biosynthesis, glycerate-3P => serine (M00020)
